847.8 (emmamglass/ProbioticsAndWomensHealth): Valine, leucine and isoleucine biosynthesis
Organism: Oxalobacter formigenes
17 reactions and 13 genes.
The model file names no subsystems; reactions are grouped by the subsystem or pathway that their identifiers have in BiGG, VMH, KEGG or MetaCyc, so a group may be only a fragment of its pathway.
The model names genes by KEGG entries, such as ofo:BRW83_0755. These are probably homologs, not this organism's own genes.

1. Isopropylmalate Isomerase (rxn33015_c), EC 4.2.1.33
   3-Isopropylmalate <=> 2-Isopropylmaleate + H2O  (cytosol)
   Genes: ofo:BRW83_0755 or ofo:BRW83_0753

2. Isopropylmalate Isomerase (rxn27543_c), EC 4.2.1.33
   2-Isopropylmalate <=> H2O + 2-Isopropylmaleate  (cytosol)
   Genes: ofo:BRW83_0755 or ofo:BRW83_0753

3. (R)-2-Methylmalate Hydro-Lyase (rxn32196_c), EC 4.2.1.35
   D-Citramalate <=> H2O + Citraconate  (cytosol)
   Genes: ofo:BRW83_0755 or ofo:BRW83_0753

4. 2-methylmaleate hydratase (rxn33387_c)
   Citraconate + H2O <=> D-erythro-3-Methylmalate  (cytosol)
   Genes: ofo:BRW83_0755 or ofo:BRW83_0753

5. (2R,3S)-3-methylmalate:NAD+ oxidoreductase (rxn32091_c), EC 1.1.1.85
   NAD + D-erythro-3-Methylmalate => NADH + CO2 + 2-Oxobutyrate  (cytosol)
   Genes: ofo:BRW83_0756

6. Acetolactate Synthase (rxn27667_c), EC 2.2.1.6
   Pyruvate + H+ + 2-Oxobutyrate <=> CO2 + 2-Aceto-2-hydroxybutanoate  (cytosol)
   Genes: ofo:BRW83_2267 or ofo:BRW83_0530 or ofo:BRW83_2266

7. (S)-2-Aceto-2-hydroxybutanoate:NADP+ oxidoreductase (isomerizing) (rxn32798_c), EC 1.1.1.86, 5.4.99.3
   2-Aceto-2-hydroxybutanoate <=> (R)-3-Hydroxy-3-methyl-2-oxopentanoate  (cytosol)
   Genes: ofo:BRW83_2268

8. (R)-2,3-Dihydroxy-3-methylpentanoate:NADP+ oxidoreductase (rxn31982_c), EC 1.1.1.86
   NADP + 2,3-Dihydroxy-3-methylvalerate <=> NADPH + H+ + (R)-3-Hydroxy-3-methyl-2-oxopentanoate  (cytosol)
   Genes: ofo:BRW83_2268

9. (S)-2-acetolactate pyruvate-lyase (carboxylating) (rxn30334_c), EC 2.2.1.6, 4.1.3.18
   2 Pyruvate + H+ => CO2 + (2S)-2-hydroxy-2-methyl-3-oxobutanoate  (cytosol)
   Genes: ofo:BRW83_2267 or ofo:BRW83_0530 or ofo:BRW83_2266

10. (R)-2,3-Dihydroxy-3-methylbutanoate:NADP+ oxidoreductase (isomerizing) (rxn35351_c), EC 1.1.1.86
   NADPH + H+ + (2S)-2-hydroxy-2-methyl-3-oxobutanoate <=> NADP + (2R)-2,3-dihydroxy-3-methylbutanoate  (cytosol)
   Genes: ofo:BRW83_2268

11. (R)-2,3-Dihydroxy-3-methylbutanoate hydro-lyase (rxn35527_c), EC 4.2.1.9
   (2R)-2,3-dihydroxy-3-methylbutanoate => H2O + 3-Methyl-2-oxobutanoate  (cytosol)
   Genes: ofo:BRW83_0033

12. 2-Isopropylmalate Synthase (rxn30151_c), EC 2.3.3.13, 4.1.3.12
   H2O + Acetyl-CoA + 3-Methyl-2-oxobutanoate => 2-Isopropylmalate + CoA + H+  (cytosol)
   Genes: ofo:BRW83_2178 or rim:ROI_02210 or sku:Sulku_2675

13. Valine--Pyruvate Aminotransferase (rxn29946_c), EC 2.6.1.66
   L-Valine + Pyruvate <=> L-Alanine + 3-Methyl-2-oxobutanoate  (cytosol)
   Genes: ofo:BRW83_1039 or lhk:LHK_02491

14. (S)-2-Acetolactate methylmutase (rxn32500_c), EC 1.1.1.86, 5.4.99.3
   (2S)-2-hydroxy-2-methyl-3-oxobutanoate <=> 2-Oxo-3-hydroxyisovalerate  (cytosol)
   Genes: ofo:BRW83_2268

15. (R)-2,3-Dihydroxy-3-methylbutanoate:NADP+ oxidoreductase (rxn31783_c), EC 1.1.1.86
   NADP + 2,3-Dihydroxy-isovalerate <=> NADPH + H+ + 2-Oxo-3-hydroxyisovalerate  (cytosol)
   Genes: ofo:BRW83_2268

16. Dihydroxy-Acid Dehydratase (rxn27818_c), EC 4.2.1.9
   2,3-Dihydroxy-3-methylvalerate => H2O + 3MOP  (cytosol)
   Genes: ofo:BRW83_0033

17. (2R,3S)-3-isopropylmalate:NAD+ oxidoreductase (rxn37956_c), EC 1.1.1.85
   NAD + 3-Isopropylmalate <=> 2-isopropyl-3-oxosuccinate + NADH + H+  (cytosol)
   Genes: ofo:BRW83_0756

Genes: ofo:BRW83_2178, rim:ROI_02210, sku:Sulku_2675, ofo:BRW83_0755, ofo:BRW83_0753, ofo:BRW83_2267, ofo:BRW83_0530, ofo:BRW83_2266, ofo:BRW83_0033, ofo:BRW83_1039, lhk:LHK_02491, ofo:BRW83_2268, ofo:BRW83_0756